reduced_model_S13 (LewisLabUCSD/iCHO3K): COA METABOLISM
Organism: an organism or community that the file does not name
19 reactions and 13 genes.

1. N-((R)-Pantothenoyl)-L-cysteine carboxy-lyase Pantothenate and CoA biosynthesis EC:4.1.1.30 (r0580)
   proton + n-[(r)-pantothenoyl]-l-cysteinate <=> co2 + pantetheine  (cytosol)

2. ATP:pantetheine 4'-phosphotransferase (r0578)
   atp c10h12n5o13p3 + pantetheine => proton + adp c10h12n5o10p2 + pantetheine 4'-phosphate  (cytosol)
   Genes: Pank3 or Pank2 or Pank1 or Pank4

3. phosphatase (pan4p) (PAN4PP), EC 3.1.3.-
   h2o + pantetheine 4'-phosphate => phosphate + pantetheine  (cytosol)

4. Hydrolase Class ( RXN R02973) (PNTEH), EC 3.5.1.92
   h2o + pantetheine => (r)-pantothenate + cysteamine  (cytosol)
   Genes: Vnn1

5. pantothenate kinase (PNTK), EC 2.7.1.33
   atp c10h12n5o13p3 + (r)-pantothenate => proton + adp c10h12n5o10p2 + d-4'-phosphopantothenate  (cytosol)
   Genes: Pank3 or Pank2 or Pank1 or Pank4

6. (R)-4-Phosphopantothenate:L-cysteine ligase EC:6.3.2.5 (PPNCL2)
   l-cysteine + ctp c9h12n3o14p3 + d-4'-phosphopantothenate => proton + diphosphate + cmp c9h12n3o8p + n-((r)-4-phosphopantothenoyl)-l-cysteine  (cytosol)
   Genes: Ppcs

7. phosphopantothenoylcysteine decarboxylase (PPCDC), EC 4.1.1.36
   proton + n-((r)-4-phosphopantothenoyl)-l-cysteine => co2 + pantetheine 4'-phosphate  (cytosol)
   Genes: Ppcdc

8. Phosphopantetheine adenylyltransferase (EC 2.7.7.3) (PTPAT)
   atp c10h12n5o13p3 + proton + pantetheine 4'-phosphate => diphosphate + dephospho-coa  (cytosol)
   Genes: Coasy

9. dephospho-CoA kinase (DPCOAK), EC 2.7.1.24
   atp c10h12n5o13p3 + dephospho-coa => proton + coenzyme a + adp c10h12n5o10p2  (cytosol)
   Genes: Coasy

10. phosphopantothenate-cysteine ligase (PPNCL3), EC 6.3.2, 6.3.2.5
   atp c10h12n5o13p3 + l-cysteine + d-4'-phosphopantothenate => amp c10h12n5o7p + proton + diphosphate + n-((r)-4-phosphopantothenoyl)-l-cysteine  (cytosol)
   Genes: Ppcs

11. ATP:pantothenate 4-phosphotransferase (r0679), EC 2.7.1.33
   atp c10h12n5o13p3 + n-[(r)-pantothenoyl]-l-cysteinate => proton + adp c10h12n5o10p2 + n-((r)-4-phosphopantothenoyl)-l-cysteine  (cytosol)
   Genes: Pank3 or Pank2 or Pank1 or Pank4

12. ATP:pantothenate 4-phosphotransferase (r0680), EC 2.7.1.33
   atp c10h12n5o13p3 + n-[(r)-pantothenoyl]-l-cysteinate => proton + adp c10h12n5o10p2 + n-((r)-4-phosphopantothenoyl)-l-cysteine  (mitochondrion)
   Genes: Pank3 or Pank2 or Pank1 or Pank4

13. N-[(R)-4-Phosphopantothenoyl]-L-cysteine carboxy-lyase Pantothenate and CoA biosynthesis EC:4.1.1.36 (r0614)
   proton + n-((r)-4-phosphopantothenoyl)-l-cysteine <=> co2 + pantetheine 4'-phosphate  (mitochondrion)
   Genes: Ppcdc

14. ATP:pantetheine-4-phosphate adenylyltransferase Pantothenate and CoA biosynthesis EC:2.7.7.3 (r0590)
   proton + atp c10h12n5o13p3 + pantetheine 4'-phosphate => diphosphate + dephospho-coa  (mitochondrion)
   Genes: Coasy

15. ATP:dephospho-CoA 3-phosphotransferase Pantothenate and CoA biosynthesis EC:2.7.1.24 (r0033)
   atp c10h12n5o13p3 + dephospho-coa => coenzyme a + proton + adp c10h12n5o10p2  (mitochondrion)
   Genes: Coasy

16. Lysosomal Acid Phosphorylase (CoA) (LAPCOAl)
   h2o + coenzyme a => phosphate + dephospho coenzyme a  (lysosome)
   Genes: Acp2 or Acp3 or Acp6 or Acp5

17. ATP:pantothenate 4-phosphotransferase Pantothenate and CoA biosynthesis EC:2.7.1.33 (r0579), EC 2.7.1.34
   atp c10h12n5o13p3 + pantetheine => proton + adp c10h12n5o10p2 + pantetheine 4'-phosphate  (mitochondrion)
   Genes: Pank3 or Pank2 or Pank1 or Pank4

18. phosphopantetheinyl transferase (r0368), EC 2.7.8.7
   coenzyme a + apoprotein => adenosine 3',5'-bismonophosphate + acyl carrier protein  (cytosol)
   Genes: Aasdhppt

19. [Acyl-carrier-protein] 4-pantetheine-phosphohydrolase Pantothenate and CoA biosynthesis EC:3.1.4.14 (r0366)
   h2o + acyl carrier protein => apoprotein + pantetheine 4'-phosphate  (cytosol)